Path2Models BMID000000141703: Valine, leucine and isoleucine degradation
Organism: Rickettsia prowazekii str. Katsinyian
17 reactions and 12 genes.
The model assigns no subsystems; reactions are grouped by the KEGG pathway of their KEGG reaction, so a group may be only a fragment of its pathway. Arrows are two-way because the pipeline did not curate directions.

- CoA + acetoacetyl-CoA(4-) <=> 2 acetyl-CoA(4-) in the intracellular. Acetyl-CoA:acetyl-CoA C-acetyltransferase (EC 2.3.1.16, 2.3.1.9), encoded by M9Y_03570.
- H2O + 3-methylbut-2-enoyl-CoA <=> 3-hydroxyisovaleryl-CoA in the intracellular. 3-Hydroxyisopentyl-CoA hydro-lyase (EC 4.2.1.17), encoded by M9Y_02685.
- H2O + 2-methylbut-2-enoyl-CoA <=> (2S,3S)-3-hydroxy-2-methylbutanoyl-CoA(4-) in the intracellular. (2S,3S)-3-Hydroxy-2-methylbutanoyl-CoA hydro-liase (EC 4.2.1.17), encoded by M9Y_02685.
- H(+) + NADH(2-) + 2-methylacetoacetyl-CoA(4-) <=> (2S,3S)-3-hydroxy-2-methylbutanoyl-CoA(4-) + NAD(+) in the intracellular. (2S,3S)-3-hydroxy-2-methylbutanoyl-CoA:NAD+ oxidoreductase (EC 1.1.1.178, 1.1.1.35), encoded by M9Y_02685.
- H(+) + NADH(2-) + Enzyme N6-(lipoyl)lysine <=> dihydrolipoylprotein + NAD(+) in the intracellular. enzyme N6-(dihydrolipoyl)lysine:NAD+ oxidoreductase (EC 1.8.1.4), encoded by M9Y_02240 or M9Y_03905 or M9Y_00865 or M9Y_00870 or M9Y_01275 or M9Y_01280 or M9Y_02550.
- dihydrolipoylprotein + 2-methylbutanoyl-CoA <=> CoA + [Dihydrolipoyllysine-residue (2-methylpropanoyl)transferase] S-(2-methylbutanoyl)dihydrolipoyllysine in the intracellular. (S)-2-methylbutanoyl-CoA:enzyme N6-(dihydrolipoyl)lysine S-(2-methylbutanoyl)transferase (EC 2.3.1.168), encoded by M9Y_02240 or M9Y_03905.
- H(+) + [Dihydrolipoyllysine-residue (2-methylpropanoyl)transferase] S-(2-methylbutanoyl)dihydrolipoyllysine + Thiamine diphosphate <=> 2-Methyl-1-hydroxybutyl-TPP + Enzyme N6-(lipoyl)lysine in the intracellular. R07604 (EC 1.2.4.4), encoded by M9Y_02240 or M9Y_03905.
- 2 H(+) + (S)-3-methyl-2-oxovalerate + Thiamine diphosphate <=> CO(2) + 2-Methyl-1-hydroxybutyl-TPP in the intracellular. R07603 (EC 1.2.4.4), encoded by M9Y_02240 or M9Y_03905.
- 3-hydroxy-2-isobutyrate + NAD(+) <=> H(+) + NADH(2-) + (S)-methylmalonate semialdehyde in the intracellular. 3-Hydroxy-2-methylpropanoate:NAD+ oxidoreductase (EC 1.1.1.31, 1.1.1.35), encoded by M9Y_02685.
- H(+) + NADH(2-) + NH4(+) + 4-methyl-2-oxopentanoate <=> L-leucine zwitterion + H2O + NAD(+) in the intracellular. L-leucine:NAD+ oxidoreductase (deaminating) (EC 1.4.1.9), encoded by M9Y_02085.
- 4-methyl-2-oxopentanoate + L-glutamate <=> L-leucine zwitterion + 2-oxoglutarate in the intracellular. L-Leucine:2-oxoglutarate aminotransferase (EC 2.6.1.42, 2.6.1.6, 2.6.1.67), encoded by M9Y_02085.
- 3-methyl-2-oxobutanoate + L-glutamate <=> L-valine zwitterion + 2-oxoglutarate in the intracellular. L-Valine:2-oxoglutarate aminotransferase (EC 2.6.1.42, 2.6.1.6), encoded by M9Y_02085.
- 2-oxoglutarate + L-isoleucine zwitterion <=> (S)-3-methyl-2-oxovalerate + L-glutamate in the intracellular. L-Isoleucine:2-oxoglutarate aminotransferase (EC 2.6.1.42, 2.6.1.67), encoded by M9Y_02085.
- H2O + L-isoleucine zwitterion + dioxygen <=> NH4(+) + hydrogen peroxide + (S)-3-methyl-2-oxovalerate in the intracellular. L-Isoleucine:oxygen oxidoreductase (deaminating) (EC 1.4.3.2), encoded by M9Y_02085.
- H(+) + NADH(2-) + NH4(+) + 3-methyl-2-oxobutanoate <=> L-valine zwitterion + H2O + NAD(+) in the intracellular. L-Valine:NAD+ oxidoreductase(deaminating) (EC 1.4.1.23, 1.4.1.9), encoded by M9Y_02085.
- H(+) + (S)-methylmalonyl-CoA(5-) + ADP + phosphate <=> ATP + bicarbonate + propionyl-CoA(4-) in the intracellular. Propanoyl-CoA:carbon-dioxide ligase (ADP-forming) (EC 6.4.1.3), encoded by M9Y_02970 or M9Y_02975.
- H2O + methacrylyl-CoA <=> (S)-3-hydroxyisobutyryl-CoA in the intracellular. (S)-3-Hydroxyisobutyryl-CoA hydro-lyase (EC 4.2.1.17), encoded by M9Y_02685.